AGORA2 Salmonella enterica subsp enterica serovar Montevideo str 556152: Nucleotide salvage pathway
Organism: Salmonella enterica subsp enterica serovar Montevideo str 556152
3 reactions and 4 genes.

- Adenine + 5-Phospho-alpha-D-ribose 1-diphosphate -> AMP + Diphosphate in the cytosol. Adenine Phosphoribosyltransferase (EC 2.4.2.7, 2.4.2.8), encoded by WP_000127350.1 or SEEM6152_RS24670.
- Guanine + 5-Phospho-alpha-D-ribose 1-diphosphate -> GMP + Diphosphate in the cytosol. Guanine Phosphoribosyltransferase (EC 2.4.2.22, 2.4.2.7, 2.4.2.8), encoded by SEEM6152_RS33780 or SEEM6152_RS42865.
- Hypoxanthine + 5-Phospho-alpha-D-ribose 1-diphosphate -> IMP + Diphosphate in the cytosol. Hypoxanthine Phosphoribosyltransferase (Hypoxanthine) (EC 2.4.2.8), encoded by SEEM6152_RS33780.